Metabolic pathways - Saprolegnia parasitica (part 5 of 8)
KEGG pathway spar01100
Organism: Saprolegnia parasitica (Eukaryotes > Protists > Stramenopiles > Oomycetes)
Derived from the reference map by orthology, which does not show that the pathway is active here.

[Lipoic acid biosynthesis, plants and bacteria, octanoyl-ACP => dihydrolipoyl-E2/H (module M00881, partly present)]
Step 2: [Lipoyl-carrier protein E2]-N6-octanoyl-L-lysine <=> Enzyme N6-(dihydrolipoyl)lysine. [Lipoyl-carrier protein E2]-N6-octanoyl-L-lysine + [Fe-S] cluster scaffold protein carrying a [4Fe-4S]2+ cluster + 2 S-Adenosyl-L-methionine + 2 Reduced [2Fe-2S] ferredoxin + 8 H+ <=> Enzyme N6-(dihydrolipoyl)lysine + [Fe-S] cluster scaffold protein + 2 Hydrogen sulfide + 4 Fe2+ + 2 L-Methionine + 2 5'-Deoxyadenosine + 2 Oxidized [2Fe-2S] ferredoxin (R12423, EC 2.8.1.8). Catalysed by lipoyl synthase: SPRG_10842.
Step 3: From the substrate of step 1: Octanoyl-[acp] <=> [Glycine cleavage system H]-N6-octanoyl-L-lysine. Reaction R12428. No gene is listed for this step.
Step 4: [Glycine cleavage system H]-N6-octanoyl-L-lysine <=> Dihydrolipoylprotein. [Glycine cleavage system H]-N6-octanoyl-L-lysine + [Fe-S] cluster scaffold protein carrying a [4Fe-4S]2+ cluster + 2 S-Adenosyl-L-methionine + 2 Reduced [2Fe-2S] ferredoxin + 8 H+ <=> Dihydrolipoylprotein + [Fe-S] cluster scaffold protein + 2 Hydrogen sulfide + 4 Fe2+ + 2 L-Methionine + 2 5'-Deoxyadenosine + 2 Oxidized [2Fe-2S] ferredoxin (R12424, EC 2.8.1.8). Catalysed by lipoyl synthase: SPRG_10842.

[GPI-anchor remodeling (module M00983, partly present)]
Step 1: C22970 <=> C22971. C22970 + H2O <=> C22971 + Hexadecanoic acid (R13398, EC 3.-.-.-). Catalysed by GPI inositol-deacylase: SPRG_09474.
Step 2: C22971 <=> C22963. C22971 + H2O <=> C22963 + Ethanolamine phosphate (R13399, EC 3.1.-.-). Catalysed by ethanolamine phosphate phosphodiesterase: SPRG_10502, SPRG_18177.
Step 3: C22963 <=> C22964. Reaction R13394. No gene is listed for this step.
Step 4: C22964 <=> C22965. Reaction R13396. No gene is listed for this step.

[UDP-L-Rha biosynthesis, UDP-Glc => UDP-L-Rha (module M01021, partly present)]
Step 1: UDP-glucose <=> UDP-4-dehydro-6-deoxy-D-glucose. Reaction R00293. No gene is listed for this step.
Step 2: UDP-4-dehydro-6-deoxy-D-glucose <=> UDP-4-keto-rhamnose (R08704, EC 1.1.1.-, 5.1.3.-). Catalysed by 3,5-epimerase/4-reductase: SPRG_09826, SPRG_17627.
Step 3: UDP-4-keto-rhamnose <=> UDP-L-rhamnose. UDP-4-keto-rhamnose + NADPH + H+ <=> UDP-L-rhamnose + NADP+ (R08705, EC 1.1.1.-). Catalysed by 3,5-epimerase/4-reductase: SPRG_09826, SPRG_17627.

[Further reactions]
* Cycloartenol <=> 24-Methylidenecycloartanol. Cycloartenol + S-Adenosyl-L-methionine <=> 24-Methylidenecycloartanol + S-Adenosyl-L-homocysteine (R07481, EC 2.1.1.41). Catalysed by sterol 24-C-methyltransferase: SPRG_05001.
* Obtusifoliol <=> 4alpha-Methyl-5alpha-ergosta-8,14,24(28)-trien-3beta-ol. Obtusifoliol + 3 [Reduced NADPH---hemoprotein reductase] + 3 Oxygen <=> 4alpha-Methyl-5alpha-ergosta-8,14,24(28)-trien-3beta-ol + Formate + 3 [Oxidized NADPH---hemoprotein reductase] + 4 H2O (R05731, EC 1.14.14.154). Catalysed by sterol 14alpha-demethylase: SPRG_09493.
* 4alpha-Methylfecosterol <=> 24-Methylenelophenol (R07484, EC 5.3.3.5). Catalysed by cholestenol Delta-isomerase: SPRG_13330.
* Delta7-Avenasterol <=> 5-Dehydroavenasterol. Delta7-Avenasterol + 2 Ferrocytochrome b5 + Oxygen + 2 H+ <=> 5-Dehydroavenasterol + 2 Ferricytochrome b5 + 2 H2O (R07486, EC 1.14.19.20). Catalysed by Delta7-sterol 5-desaturase: SPRG_11773, SPRG_18544.
* 5-Dehydroavenasterol <=> Isofucosterol (R07487, EC 1.3.1.21). Catalysed by 7-dehydrocholesterol reductase: SPRG_01085.
* Isofucosterol <=> beta-Sitosterol. Isofucosterol + NADPH + H+ <=> beta-Sitosterol + NADP+ (R07488, EC 1.3.1.-). Catalysed by Delta24-sterol reductase: SPRG_04988.
* Episterol <=> 5-Dehydroepisterol. Episterol + 2 Ferrocytochrome b5 + Oxygen + 2 H+ <=> 5-Dehydroepisterol + 2 Ferricytochrome b5 + 2 H2O (R07491, EC 1.14.19.20). Catalysed by Delta7-sterol 5-desaturase: SPRG_11773, SPRG_18544.
* 5-Dehydroepisterol <=> 24-Methylenecholesterol (R07492, EC 1.3.1.21). Catalysed by 7-dehydrocholesterol reductase: SPRG_01085.
* 24-Methylenecholesterol <=> Campesterol. 24-Methylenecholesterol + NADPH + H+ <=> Campesterol + NADP+ (R07493, EC 1.3.1.-). Catalysed by Delta24-sterol reductase: SPRG_04988.
* Zymosterol <=> Fecosterol. S-Adenosyl-L-methionine + Zymosterol <=> S-Adenosyl-L-homocysteine + Fecosterol (R04427, EC 2.1.1.41). Catalysed by sterol 24-C-methyltransferase: SPRG_05001.
* OPC8-CoA <=> trans-2-Enoyl-OPC8-CoA. OPC8-CoA + FAD <=> trans-2-Enoyl-OPC8-CoA + FADH2 (R07888, EC 1.3.3.6). Catalysed by acyl-CoA oxidase: SPRG_00638, SPRG_04262, SPRG_07958, SPRG_11585, SPRG_11586, SPRG_18833.
* 3-Oxo-OPC8-CoA <=> OPC6-CoA. OPC6-CoA + Acetyl-CoA <=> CoA + 3-Oxo-OPC8-CoA (R07891, EC 2.3.1.16). Catalysed by acetyl-CoA acyltransferase 1: SPRG_04484.
* OPC6-CoA <=> trans-2-Enoyl-OPC6-CoA. OPC6-CoA + FAD <=> trans-2-Enoyl-OPC6-CoA + FADH2 (R07892, EC 1.3.3.6). Catalysed by acyl-CoA oxidase: SPRG_00638, SPRG_04262, SPRG_07958, SPRG_11585, SPRG_11586, SPRG_18833.
* 3-Oxo-OPC6-CoA <=> OPC4-CoA. OPC4-CoA + Acetyl-CoA <=> CoA + 3-Oxo-OPC6-CoA (R07895, EC 2.3.1.16). Catalysed by acetyl-CoA acyltransferase 1: SPRG_04484.
* OPC4-CoA <=> trans-2-Enoyl-OPC4-CoA. OPC4-CoA + FAD <=> trans-2-Enoyl-OPC4-CoA + FADH2 (R07896, EC 1.3.3.6). Catalysed by acyl-CoA oxidase: SPRG_00638, SPRG_04262, SPRG_07958, SPRG_11585, SPRG_11586, SPRG_18833.
* 3-Oxo-OPC4-CoA <=> (+)-7-Isojasmonic acid CoA. (+)-7-Isojasmonic acid CoA + Acetyl-CoA <=> CoA + 3-Oxo-OPC4-CoA (R07899, EC 2.3.1.16). Catalysed by acetyl-CoA acyltransferase 1: SPRG_04484.
* Pyruvate <=> Oxaloacetate. ATP + Pyruvate + HCO3- <=> ADP + Orthophosphate + Oxaloacetate (R00344, EC 6.4.1.1). Catalysed by pyruvate carboxylase: SPRG_00135.
* Citrate <=> Acetyl-CoA. ATP + Citrate + CoA <=> ADP + Orthophosphate + Acetyl-CoA + Oxaloacetate (R00352, EC 2.3.3.8). Catalysed by ATP citrate (pro-S)-lyase: SPRG_01813.
* (Z)-But-1-ene-1,2,4-tricarboxylate <=> Homoisocitrate. Homoisocitrate <=> (Z)-But-1-ene-1,2,4-tricarboxylate + H2O (R04371, EC 4.2.1.36). Catalysed by homoaconitate hydratase: SPRG_03993.
* 2-Oxoglutarate <=> L-Glutamate. L-Glutamate + NADP+ + H2O <=> 2-Oxoglutarate + Ammonia + NADPH + H+ (R00248, EC 1.4.1.13, 1.4.1.4). Catalysed by glutamate dehydrogenase (NADP+): SPRG_01659; glutamate synthase (NADPH) small chain: SPRG_06782.
* 7,8-Dihydroneopterin 3'-triphosphate <=> 7,8-Dihydroneopterin. 7,8-Dihydroneopterin 3'-triphosphate + 3 H2O <=> 7,8-Dihydroneopterin + 3 Orthophosphate (R04620, EC 3.1.3.1). Catalysed by alkaline phosphatase D: SPRG_07545, SPRG_12553, SPRG_16816.
* 4-Methylthio-2-oxobutanoic acid <=> L-Methionine. 4-Methylthio-2-oxobutanoic acid + L-Glutamate <=> L-Methionine + 2-Oxoglutarate (R07396, EC 2.6.1.5). Catalysed by tyrosine aminotransferase: SPRG_06771.
* 5-Phospho-alpha-D-ribose 1-diphosphate <=> 1-(5-Phospho-D-ribosyl)-ATP. 1-(5-Phospho-D-ribosyl)-ATP + Diphosphate <=> ATP + 5-Phospho-alpha-D-ribose 1-diphosphate (R01071, EC 2.4.2.17). Catalysed by ATP phosphoribosyltransferase: SPRG_05764, SPRG_16717.
* 5-(5-Phospho-D-ribosylaminoformimino)-1-(5-phosphoribosyl)-imidazole-4-carboxamide <=> N-(5'-Phospho-D-1'-ribulosylformimino)-5-amino-1-(5''-phospho-D-ribosyl)-4-imidazolecarboxamide (R04640, EC 5.3.1.16). Catalysed by phosphoribosylformimino-5-aminoimidazole carboxamide ribotide isomerase: SPRG_14345.
* N-(5'-Phospho-D-1'-ribulosylformimino)-5-amino-1-(5''-phospho-D-ribosyl)-4-imidazolecarboxamide <=> D-erythro-1-(Imidazol-4-yl)glycerol 3-phosphate. N-(5'-Phospho-D-1'-ribulosylformimino)-5-amino-1-(5''-phospho-D-ribosyl)-4-imidazolecarboxamide + L-Glutamine <=> D-erythro-1-(Imidazol-4-yl)glycerol 3-phosphate + 1-(5'-Phosphoribosyl)-5-amino-4-imidazolecarboxamide + L-Glutamate (R04558, EC 4.3.2.10). Catalysed by imidazole glycerol-phosphate synthase: SPRG_00441.
* 3-(Imidazol-4-yl)-2-oxopropyl phosphate <=> L-Histidinol phosphate. L-Histidinol phosphate + 2-Oxoglutarate <=> 3-(Imidazol-4-yl)-2-oxopropyl phosphate + L-Glutamate (R03243, EC 2.6.1.9). Catalysed by histidinol-phosphate aminotransferase: SPRG_15106.
* Lipid A disaccharide <=> 2,3,2'3'-Tetrakis(3-hydroxytetradecanoyl)-D-glucosaminyl-1,6-beta-D-glucosamine 1,4'-bisphosphate. ATP + Lipid A disaccharide <=> ADP + 2,3,2'3'-Tetrakis(3-hydroxytetradecanoyl)-D-glucosaminyl-1,6-beta-D-glucosamine 1,4'-bisphosphate (R04657, EC 2.7.1.130). Catalysed by tetraacyldisaccharide 4'-kinase: SPRG_20113.
* Uridine <=> alpha-D-Ribose 1-phosphate. Uridine + Orthophosphate <=> Uracil + alpha-D-Ribose 1-phosphate (R01876, EC 2.4.2.3). Catalysed by uridine phosphorylase: SPRG_11440, SPRG_11441.
* 4-Hydroxybenzoate + all-trans-Polyprenyl diphosphate <=> 4-Hydroxy-3-polyprenylbenzoate. all-trans-Polyprenyl diphosphate + 4-Hydroxybenzoate <=> 4-Hydroxy-3-polyprenylbenzoate + Diphosphate (R05000, EC 2.5.1.39). Catalysed by 4-hydroxybenzoate polyprenyltransferase: SPRG_15164.
* 2-Methoxy-6-all-trans-polyprenyl-1,4-benzoquinol <=> 5-Methoxy-2-methyl-3-(all-trans-polyprenyl)benzene-1,4-diol. S-Adenosyl-L-methionine + 2-Methoxy-6-all-trans-polyprenyl-1,4-benzoquinol <=> S-Adenosyl-L-homocysteine + 5-Methoxy-2-methyl-3-(all-trans-polyprenyl)benzene-1,4-diol (R09737, EC 2.1.1.201). Catalysed by 2-methoxy-6-polyprenyl-1,4-benzoquinol methylase: SPRG_08674.
* UDP-glucose <=> UDP-glucuronate. UDP-glucose + H2O + 2 NAD+ <=> UDP-glucuronate + 2 NADH + 2 H+ (R00286, EC 1.1.1.22). Catalysed by UDPglucose 6-dehydrogenase: SPRG_15840.
* D-Glucuronate <=> L-Gulonate. L-Gulonate + NADP+ <=> D-Glucuronate + NADPH + H+ (R01481, EC 1.1.1.2). Catalysed by alcohol dehydrogenase (NADP+): SPRG_00761, SPRG_01919, SPRG_06718.
* D-Xylulose <=> D-Xylulose 5-phosphate. ATP + D-Xylulose <=> ADP + D-Xylulose 5-phosphate (R01639, EC 2.7.1.17). Catalysed by xylulokinase: SPRG_10515.
* (GlcA)2 (GlcN)1 (GlcNAc)1 (S)2 <=> (GlcA)2 (GlcNAc)2 (S)2. Acetyl-CoA + G13037 <=> CoA + G13038 (R07815, EC 2.3.1.78). Catalysed by heparan-alpha-glucosaminide N-acetyltransferase: SPRG_06722, SPRG_10180.
* (GlcA)2 (GlcNAc)2 (S)2 <=> (GlcA)2 (GlcNAc)1 (S)2. G13038 + H2O <=> G13039 + N-Acetyl-D-glucosamine (R07816, EC 3.2.1.50). Catalysed by alpha-N-acetylglucosaminidase: SPRG_09838, SPRG_13552, SPRG_20681, SPRG_20753, SPRG_20839.
* 5-Carboxy-2-pentenoyl-CoA <=> (3S)-3-Hydroxyadipyl-CoA. 5-Carboxy-2-pentenoyl-CoA + H2O <=> (3S)-3-Hydroxyadipyl-CoA (R06942, EC 4.2.1.17). Catalysed by enoyl-CoA hydratase: SPRG_06729; enoyl-CoA hydratase / long-chain 3-hydroxyacyl-CoA dehydrogenase: SPRG_06557.
* (3S)-3-Hydroxyadipyl-CoA <=> 3-Oxoadipyl-CoA. (3S)-3-Hydroxyadipyl-CoA + NAD+ <=> 3-Oxoadipyl-CoA + NADH + H+ (R06941, EC 1.1.1.35). Catalysed by 3-hydroxyacyl-CoA dehydrogenase: SPRG_01616.
* L-Kynurenine <=> 3-Hydroxy-L-kynurenine. L-Kynurenine + Oxygen + NADPH + H+ <=> 3-Hydroxy-L-kynurenine + NADP+ + H2O (R01960, EC 1.14.13.9). Catalysed by kynurenine 3-monooxygenase: SPRG_06870.
* (2S,3R)-3-Hydroxybutane-1,2,3-tricarboxylate <=> Succinate. (2S,3R)-3-Hydroxybutane-1,2,3-tricarboxylate <=> Pyruvate + Succinate (R00409, EC 4.1.3.30). Catalysed by isocitrate/methylisocitrate lyase: SPRG_00344.
* 4-Hydroxy-3-polyprenylbenzoate <=> 3,4-Dihydroxy-5-polyprenylbenzoate. 4-Hydroxy-3-polyprenylbenzoate + 2 Reduced [2Fe-2S] ferredoxin + Oxygen + 2 H+ <=> 3,4-Dihydroxy-5-polyprenylbenzoate + 2 Oxidized [2Fe-2S] ferredoxin + H2O (R08770, EC 1.14.15.45). Catalysed by 4-hydroxy-3-polyprenylbenzoate 5-hydroxylase / 2-methoxy-6-polyprenylphenol 4-hydroxylase: SPRG_20007.
* 3-Methoxy-4-hydroxy-5-polyprenylbenzoate <=> 2-Polyprenyl-6-methoxyphenol. 3-Methoxy-4-hydroxy-5-polyprenylbenzoate <=> 2-Polyprenyl-6-methoxyphenol + CO2 (R08772, EC 4.1.1.130). Catalysed by 4-hydroxy-3-methoxy-5-polyprenylbenzoate decarboxylase: SPRG_14929.
* L-Galactono-1,4-lactone <=> Ascorbate. L-Galactono-1,4-lactone + 2 Ferricytochrome c <=> Ascorbate + 2 Ferrocytochrome c + 2 H+ (R00640, EC 1.3.2.3). Catalysed by L-galactono-1,4-lactone dehydrogenase: SPRG_04571.
* Oxaloacetate <=> L-Aspartate. L-Aspartate + 2-Oxoglutarate <=> Oxaloacetate + L-Glutamate (R00355, EC 2.6.1.1). Catalysed by aspartate aminotransferase, mitochondrial: SPRG_00710.
* Pyruvate <=> L-Alanine. L-Alanine + 2-Oxoglutarate <=> Pyruvate + L-Glutamate (R00258, EC 2.6.1.2). Catalysed by alanine transaminase: SPRG_10592.
* N-Acetyl-L-citrulline <=> L-Citrulline. N-Acetyl-L-citrulline + H2O <=> Acetate + L-Citrulline (R09107, EC 3.5.1.16). Catalysed by acetylornithine deacetylase: SPRG_04012, SPRG_04013, SPRG_04014.
* Acetate <=> Acetyl-CoA. ATP + Acetate + CoA <=> AMP + Diphosphate + Acetyl-CoA (R00235, EC 6.2.1.1). Catalysed by acetyl-CoA synthetase: SPRG_00467.
* 5,10-Methylenetetrahydrofolate <=> 5-Methyltetrahydrofolate. 5-Methyltetrahydrofolate + NAD+ <=> 5,10-Methylenetetrahydrofolate + NADH + H+ (R07168, EC 1.5.1.54). Catalysed by methylenetetrahydrofolate reductase (NADH): SPRG_12015, SPRG_19402.
* Pyridoxine phosphate <=> Pyridoxal phosphate. Pyridoxine phosphate + Oxygen <=> Hydrogen peroxide + Pyridoxal phosphate (R00278, EC 1.4.3.5). Catalysed by pyridoxamine 5'-phosphate oxidase: SPRG_00830.
* L-Tryptophan <=> Tryptamine. L-Tryptophan <=> Tryptamine + CO2 (R00685, EC 4.1.1.105, 4.1.1.28). Catalysed by aromatic-L-amino-acid/L-tryptophan decarboxylase: SPRG_03246.
* 2-trans,6-trans-Farnesal <=> Farnesoic acid. 2-trans,6-trans-Farnesal + NAD+ + H2O <=> Farnesoic acid + NADH + H+ (R08146, EC 1.2.1.3). Catalysed by aldehyde dehydrogenase (NAD+): SPRG_08454, SPRG_08455, SPRG_08538.
* (S)-Dihydroorotate <=> Orotate. (S)-Dihydroorotate + Fumarate <=> Orotate + Succinate (R01867, EC 1.3.98.1). Catalysed by dihydroorotate dehydrogenase (fumarate): SPRG_07872.
* (S)-Dihydroorotate <=> Orotate. (S)-Dihydroorotate + Quinone <=> Orotate + Hydroquinone (R01868, EC 1.3.5.2). Catalysed by dihydroorotate dehydrogenase: SPRG_13834.
* Orotate + 5-Phospho-alpha-D-ribose 1-diphosphate <=> Orotidine 5'-phosphate. Orotidine 5'-phosphate + Diphosphate <=> Orotate + 5-Phospho-alpha-D-ribose 1-diphosphate (R01870, EC 2.4.2.10). Catalysed by uridine monophosphate synthetase: SPRG_09695.
* Orotidine 5'-phosphate <=> UMP. Orotidine 5'-phosphate <=> UMP + CO2 (R00965, EC 4.1.1.23). Catalysed by uridine monophosphate synthetase: SPRG_09695.
* Tn antigen <=> Thomsen-Friedenreich antigen. UDP-D-galactose + Tn antigen <=> UDP + Thomsen-Friedenreich antigen (R05908, EC 2.4.1.122). Catalysed by glycoprotein-N-acetylgalactosamine 3-beta-galactosyltransferase: SPRG_07184, SPRG_09136, SPRG_10670, SPRG_14361.
* L-Threonine <=> 2-Oxobutanoate. L-Threonine <=> 2-Oxobutanoate + Ammonia (R00996, EC 4.3.1.19). Catalysed by threonine dehydratase: SPRG_12259; L-serine/L-threonine ammonia-lyase: SPRG_04071.
* (Gal)1 (GlcNAc)2 (S)1 <=> (Gal)1 (GlcNAc)1 (S)1. G13074 + H2O <=> G01391 + N-Acetyl-D-glucosamine (R07809, EC 3.2.1.52). Catalysed by hexosaminidase: SPRG_12747, SPRG_16539.
* (Gal)1 (GlcNAc)2 (S)2 <=> (Gal)1 (GlcNAc)1 (S)1. G13073 + H2O <=> G01391 + N-Acetyl-D-glucosamine 6-sulfate (R07810, EC 3.2.1.52). Catalysed by hexosaminidase: SPRG_12747, SPRG_16539.
* L-Tyrosine <=> Tyramine. L-Tyrosine <=> Tyramine + CO2 (R00736, EC 4.1.1.28). Catalysed by aromatic-L-amino-acid/L-tryptophan decarboxylase: SPRG_03246.
* Ammonia <=> L-Glutamine. ATP + L-Glutamate + Ammonia <=> ADP + Orthophosphate + L-Glutamine (R00253, EC 6.3.1.2). Catalysed by glutamine synthetase: SPRG_02883, SPRG_06768, SPRG_20244.
* (2R)-3-Sulfolactate <=> 3-Sulfopyruvate. (2R)-3-Sulfolactate + NAD+ <=> 3-Sulfopyruvate + NADH + H+ (R07136, EC 1.1.1.37). Catalysed by malate dehydrogenase: SPRG_09101; malate dehydrogenase: SPRG_12496.
* O-Phospho-L-homoserine <=> L-Threonine. O-Phospho-L-homoserine + H2O <=> L-Threonine + Orthophosphate (R01466, EC 4.2.3.1). Catalysed by threonine synthase: SPRG_04846, SPRG_15659.
* 3-Aminopropanal <=> beta-Alanine. 3-Aminopropanal + NAD+ + H2O <=> beta-Alanine + NADH + H+ (R00904, EC 1.2.1.3). Catalysed by aldehyde dehydrogenase (NAD+): SPRG_08454, SPRG_08455, SPRG_08538; aldehyde dehydrogenase family 7 member A1: SPRG_06143.
* 8-Amino-7-(carboxyamino)nonanoate <=> Dethiobiotin. 8-Amino-7-(carboxyamino)nonanoate + ATP <=> Dethiobiotin + ADP + Orthophosphate (R12934, EC 6.3.3.3). Catalysed by bifunctional dethiobiotin synthetase / spermidine---8-amino-7-oxononanoate transaminase: SPRG_19814.
* dTDP-glucose <=> dTDP-4-oxo-6-deoxy-D-glucose. dTDP-glucose <=> dTDP-4-oxo-6-deoxy-D-glucose + H2O (R06513, EC 4.2.1.46). Catalysed by dTDP-glucose 4,6-dehydratase: SPRG_01146.
* N-Acetyl-alpha-D-galactosamine 1-phosphate <=> UDP-N-acetyl-D-galactosamine. UTP + N-Acetyl-alpha-D-galactosamine 1-phosphate <=> Diphosphate + UDP-N-acetyl-D-galactosamine (R10183, EC 2.7.7.83). Catalysed by UDP-N-acetylglucosamine/UDP-N-acetylgalactosamine diphosphorylase: SPRG_15908.
* Testosterone <=> Dihydrotestosterone. Dihydrotestosterone + NADP+ <=> Testosterone + NADPH + H+ (R02497, EC 1.3.1.22). Catalysed by 3-oxo-5-alpha-steroid 4-dehydrogenase 3 / polyprenol reductase: SPRG_09830.
* 1D-myo-Inositol 3-phosphate <=> myo-Inositol. 1D-myo-Inositol 3-phosphate + H2O <=> myo-Inositol + Orthophosphate (R01187, EC 3.1.3.25). Catalysed by myo-inositol-1(or 4)-monophosphatase: SPRG_04662.
* N4-Acetylaminobutanal <=> 4-Acetamidobutanoate. N4-Acetylaminobutanal + NAD+ + H2O <=> 4-Acetamidobutanoate + NADH + H+ (R05050, EC 1.2.1.3). Catalysed by aldehyde dehydrogenase (NAD+): SPRG_08454, SPRG_08455, SPRG_08538; aldehyde dehydrogenase family 7 member A1: SPRG_06143.
* 5-Hydroxy-L-tryptophan <=> Serotonin. 5-Hydroxy-L-tryptophan <=> Serotonin + CO2 (R02701, EC 4.1.1.28). Catalysed by aromatic-L-amino-acid/L-tryptophan decarboxylase: SPRG_03246.
* (S)-Malate <=> Pyruvate + CO2. (S)-Malate + NADP+ <=> Pyruvate + CO2 + NADPH + H+ (R00216, EC 1.1.1.40). Catalysed by malate dehydrogenase (oxaloacetate-decarboxylating)(NADP+): SPRG_00887.
* Sulfate <=> Adenylyl sulfate. ATP + Sulfate <=> Diphosphate + Adenylyl sulfate (R00529, EC 2.7.7.4). Catalysed by 3'-phosphoadenosine 5'-phosphosulfate synthase: SPRG_02261.
* Adenylyl sulfate <=> 3'-Phosphoadenylyl sulfate. ATP + Adenylyl sulfate <=> ADP + 3'-Phosphoadenylyl sulfate (R00509, EC 2.7.1.25). Catalysed by 3'-phosphoadenosine 5'-phosphosulfate synthase: SPRG_02261.
* 2,5-Dioxopentanoate <=> 2-Oxoglutarate. 2,5-Dioxopentanoate + NADP+ + H2O <=> 2-Oxoglutarate + NADPH + H+ (R00264, EC 1.2.1.3). Catalysed by aldehyde dehydrogenase (NAD+): SPRG_08454, SPRG_08455, SPRG_08538.
* O-Phospho-L-serine <=> L-Serine. O-Phospho-L-serine + H2O <=> L-Serine + Orthophosphate (R00582, EC 3.1.3.3). Catalysed by phosphoserine phosphatase: SPRG_03880.
* Phenylpyruvate <=> L-Phenylalanine. L-Phenylalanine + 2-Oxoglutarate <=> Phenylpyruvate + L-Glutamate (R00694, EC 2.6.1.1, 2.6.1.5, 2.6.1.9). Catalysed by tyrosine aminotransferase: SPRG_06771; histidinol-phosphate aminotransferase: SPRG_15106; aspartate aminotransferase, mitochondrial: SPRG_00710; bifunctional aspartate aminotransferase and glutamate/aspartate-prephenate aminotransferase: SPRG_20135.
* S-Adenosyl-L-methionine <=> 1-Aminocyclopropane-1-carboxylate. S-Adenosyl-L-methionine <=> 1-Aminocyclopropane-1-carboxylate + 5'-Methylthioadenosine (R00179, EC 4.4.1.14). Catalysed by 1-aminocyclopropane-1-carboxylate synthase: SPRG_03997.
* Pectate <=> Digalacturonate. Pectate + H2O <=> Digalacturonate + Pectate (R02360, EC 3.2.1.15). Catalysed by polygalacturonase: SPRG_20424, SPRG_22204.
* L-Glutamate 5-semialdehyde <=> L-Glutamate. L-Glutamate 5-semialdehyde + NADP+ + H2O <=> L-Glutamate + NADPH + H+ (R13148, EC 1.2.1.88). Catalysed by 1-pyrroline-5-carboxylate dehydrogenase: SPRG_01448.
* Sarcosine <=> Glycine. Sarcosine + Tetrahydrofolate + Electron-transferring flavoprotein <=> Glycine + 5,10-Methylenetetrahydrofolate + Reduced electron-transferring flavoprotein (R00611, EC 1.5.8.3). Catalysed by sarcosine dehydrogenase: SPRG_03481.
* myo-Inositol <=> D-Glucuronate. myo-Inositol + Oxygen <=> D-Glucuronate + H2O (R01184, EC 1.13.99.1). Catalysed by inositol oxygenase: SPRG_02014, SPRG_03162.
* O-Acetyl-L-serine + Hydrogen sulfide <=> L-Cysteine. O-Acetyl-L-serine + Hydrogen sulfide <=> L-Cysteine + Acetate (R00897, EC 2.5.1.47). Catalysed by cysteine synthase: SPRG_02838, SPRG_09898, SPRG_11534, SPRG_13532, SPRG_18711; O-acetylhomoserine/O-acetylserine sulfhydrylase: SPRG_01810.
* L-Ornithine <=> Putrescine. L-Ornithine <=> Putrescine + CO2 (R00670, EC 4.1.1.17). Catalysed by ornithine decarboxylase: SPRG_04780, SPRG_19223.
* Sphingosine <=> Sphingosine 1-phosphate. Sphingosine + ATP <=> Sphingosine 1-phosphate + ADP (R01926, EC 2.7.1.91). Catalysed by sphingosine kinase: SPRG_03950, SPRG_06259, SPRG_12353, SPRG_18667.
* D-Glucose 1-phosphate <=> D-Glucose 6-phosphate (R08639, EC 5.4.2.2). Catalysed by phosphoglucomutase: SPRG_07331.
* Hexadecanoic acid <=> Palmitoyl-CoA. ATP + Hexadecanoic acid + CoA <=> AMP + Palmitoyl-CoA + Diphosphate (R01280, EC 6.2.1.3). Catalysed by long-chain-fatty-acid---CoA ligase: SPRG_00799, SPRG_00897, SPRG_00906, SPRG_00908, SPRG_00909, SPRG_01187, SPRG_01189, SPRG_01190, SPRG_02381, SPRG_16549, SPRG_19176; long-chain-fatty-acid---CoA ligase: SPRG_15102, SPRG_15103, SPRG_15797, SPRG_15798, SPRG_15899, SPRG_21199.
* Ubiquinone + NADH + H+ => Ubiquinol + NAD+. Ubiquinone + NADH + H+ + 4 H+ <=> Ubiquinol + NAD+ + 4 H+ (R11945, EC 7.1.1.2). Catalysed by NADH dehydrogenase (ubiquinone) Fe-S protein 7: SPRG_08194; NADH dehydrogenase (ubiquinone) Fe-S protein 8: SPRG_07730; NADH dehydrogenase (ubiquinone) flavoprotein 1: SPRG_14893; NADH dehydrogenase (ubiquinone) flavoprotein 2: SPRG_01020.
* Ubiquinone + Succinate <=> Ubiquinol + Fumarate (R13223, EC 1.3.5.1). Catalysed by succinate dehydrogenase (ubiquinone) flavoprotein subunit: SPRG_13201; succinate dehydrogenase (ubiquinone) iron-sulfur subunit: SPRG_14325.
* D-Ribose 5-phosphate <=> 5-Phospho-alpha-D-ribose 1-diphosphate. ATP + D-Ribose 5-phosphate <=> AMP + 5-Phospho-alpha-D-ribose 1-diphosphate (R01049, EC 2.7.6.1). Catalysed by ribose-phosphate pyrophosphokinase: SPRG_05125, SPRG_05351, SPRG_13259.
* (Glc)3 (GlcNAc)2 (Man)9 (PP-Dol)1 + Protein asparagine <=> Dolichyl diphosphate + (Glc)3 (GlcNAc)2 (Man)9 (Asn)1. Protein asparagine + G00008 <=> Dolichyl diphosphate + G00009 (R05976, EC 2.4.99.18). Catalysed by dolichyl-diphosphooligosaccharide---protein glycosyltransferase: SPRG_03498, SPRG_09497; dolichyl-diphosphooligosaccharide---protein glycosyltransferase subunit 1 (ribophorin I): SPRG_06356; dolichyl-diphosphooligosaccharide---protein glycosyltransferase subunit 2 (ribophorin II): SPRG_19225; dolichyl-diphosphooligosaccharide---protein glycosyltransferase subunit DAD1/OST2: SPRG_09683, SPRG_09690; dolichyl-diphosphooligosaccharide---protein glycosyltransferase subunit DDOST/WBP1: SPRG_00281.
* D-Ribose 5-phosphate + D-Glyceraldehyde 3-phosphate + L-Glutamine <=> Pyridoxal phosphate. D-Ribose 5-phosphate + D-Glyceraldehyde 3-phosphate + L-Glutamine <=> Pyridoxal phosphate + L-Glutamate + 3 H2O + Orthophosphate (R10089, EC 4.3.3.6). Catalysed by pyridoxal 5'-phosphate synthase pdxS subunit: SPRG_00366; pyridoxal 5'-phosphate synthase pdxT subunit: SPRG_00488.
* Malonyl-[acyl-carrier protein] + Hexadecanoyl-[acp] <=> 3-Oxostearoyl-[acp]. Hexadecanoyl-[acp] + Malonyl-[acyl-carrier protein] <=> 3-Oxostearoyl-[acp] + Acyl-carrier protein + CO2 (R07762, EC 2.3.1.179, 2.3.1.199). Catalysed by 3-oxoacyl-[acyl-carrier-protein] synthase II: SPRG_14783; elongation of very long chain fatty acids protein 6: SPRG_07927, SPRG_07928, SPRG_13938, SPRG_17697.
* 3-Oxostearoyl-[acp] <=> (3R)-3-Hydroxyoctadecanoyl-[acyl-carrier protein]. 3-Oxostearoyl-[acp] + NADPH + H+ <=> (3R)-3-Hydroxyoctadecanoyl-[acyl-carrier protein] + NADP+ (R07763, EC 1.1.1.100). Catalysed by 3-oxoacyl-[acyl-carrier protein] reductase: SPRG_06743.
* (2E)-Octadecenoyl-[acp] <=> Octadecanoyl-[acyl-carrier protein]. (2E)-Octadecenoyl-[acp] + NADH + H+ <=> Octadecanoyl-[acyl-carrier protein] + NAD+ (R07765, EC 1.3.1.9). Catalysed by enoyl-[acyl-carrier protein] reductase I: SPRG_20215.
* Hexadecanoic acid <=> Palmitoyl-CoA. Palmitoyl-CoA + H2O <=> CoA + Hexadecanoic acid (R01274, EC 3.1.2.22). Catalysed by palmitoyl-protein thioesterase: SPRG_00318, SPRG_00319.
* Retinol <=> Retinal. Retinol + NAD+ <=> Retinal + NADH + H+ (R02124, EC 1.1.1.1, 1.1.1.105). Catalysed by S-(hydroxymethyl)glutathione dehydrogenase / alcohol dehydrogenase: SPRG_09764, SPRG_10938; all-trans-retinol dehydrogenase (NAD+): SPRG_12595.
* CoA <=> Acyl-carrier protein. CoA + Apo-[acyl-carrier protein] <=> Adenosine 3',5'-bisphosphate + Acyl-carrier protein (R01625, EC 2.7.8.7, 2.7.8.-). Catalysed by holo-[acyl-carrier protein] synthase: SPRG_06188; 4'-phosphopantetheinyl transferase: SPRG_00343.
* Hexadecanoyl-[acp] <=> Palmitoyl-CoA. Hexadecanoyl-[acp] + CoA <=> Palmitoyl-CoA + Acyl-carrier protein (R10700, EC 2.3.1.86). Catalysed by fatty acid synthase subunit beta, fungi type: SPRG_21373.
* Acetyl-CoA <=> Malonyl-CoA. Malonyl-CoA <=> Acetyl-CoA + CO2 (R00233, EC 4.1.1.9). Catalysed by malonyl-CoA decarboxylase: SPRG_04587, SPRG_04882.
* Malonyl-CoA <=> Very-long-chain 3-oxoacyl-CoA. Very-long-chain acyl-CoA + Malonyl-CoA <=> Very-long-chain 3-oxoacyl-CoA + CO2 + CoA (R10825, EC 2.3.1.199). Catalysed by elongation of very long chain fatty acids protein 6: SPRG_07927, SPRG_07928, SPRG_13938, SPRG_17697; elongation of very long chain fatty acids protein 4: SPRG_08322, SPRG_09463.
* Acetoacetyl-CoA <=> Acetoacetate. Succinyl-CoA + Acetoacetate <=> Succinate + Acetoacetyl-CoA (R00410, EC 2.8.3.5). Catalysed by 3-oxoacid CoA-transferase: SPRG_10775.
* Episterol <=> 5,7,24(28)-Ergostatrienol. Episterol + 2 Ferrocytochrome b5 + Oxygen + 2 H+ <=> 5,7,24(28)-Ergostatrienol + 2 Ferricytochrome b5 + 2 H2O (R07505). Catalysed by Delta7-sterol 5-desaturase: SPRG_11773, SPRG_18544.
* 24-Methylenecholesterol <=> 24-epi-Campesterol. 24-Methylenecholesterol + NADPH + H+ <=> 24-epi-Campesterol + NADP+ (R11096, EC 1.3.1.-). Catalysed by Delta24-sterol reductase: SPRG_04988.
* Carnosine <=> beta-Alanyl-N(pi)-methyl-L-histidine. S-Adenosyl-L-methionine + Carnosine <=> S-Adenosyl-L-homocysteine + beta-Alanyl-N(pi)-methyl-L-histidine (R02144, EC 2.1.1.22). Catalysed by carnosine N-methyltransferase: SPRG_13920, SPRG_15803.
* 3-Oxopropanoate <=> beta-Alanine. beta-Alanine + 2-Oxoglutarate <=> 3-Oxopropanoate + L-Glutamate (R00908, EC 2.6.1.19). Catalysed by 4-aminobutyrate aminotransferase: SPRG_01444; 4-aminobutyrate aminotransferase / (S)-3-amino-2-methylpropionate transaminase: SPRG_11495.
* Propanoyl-CoA <=> (S)-Methylmalonyl-CoA. (S)-Methylmalonyl-CoA <=> Propanoyl-CoA + CO2 (R00923, EC 4.1.1.-). Catalysed by ethylmalonyl-CoA/methylmalonyl-CoA decarboxylase: SPRG_12932.
* Methylmalonate <=> (R)-Methylmalonyl-CoA. Methylmalonate + CoA + ATP <=> (R)-Methylmalonyl-CoA + AMP + Diphosphate (R03383, EC 6.2.1.-). Catalysed by malonyl-CoA/methylmalonyl-CoA synthetase: SPRG_09682, SPRG_09691.
* Propanoyl-CoA <=> 2-Methylacetoacetyl-CoA. Propanoyl-CoA + Acetyl-CoA <=> CoA + 2-Methylacetoacetyl-CoA (R00927, EC 2.3.1.16). Catalysed by acetyl-CoA acyltransferase 2: SPRG_15243; acetyl-CoA acyltransferase: SPRG_07368; acetyl-CoA acyltransferase 1: SPRG_04484.
* Propanoyl-CoA <=> Enzyme N6-(S-propyldihydrolipoyl)lysine. Propanoyl-CoA + Enzyme N6-(dihydrolipoyl)lysine <=> CoA + Enzyme N6-(S-propyldihydrolipoyl)lysine (R10998, EC 2.3.1.168). Catalysed by 2-oxoisovalerate dehydrogenase E2 component (dihydrolipoyl transacylase): SPRG_04185.
* L-Glutamate <=> L-Glutamine. L-Glutamine + H2O <=> L-Glutamate + Ammonia (R00256, EC 3.5.1.2). Catalysed by glutaminase: SPRG_07064.
* 2-Oxoglutaramate <=> 2-Oxoglutarate. 2-Oxoglutaramate + H2O <=> 2-Oxoglutarate + Ammonia (R00269, EC 3.5.1.3). Catalysed by omega-amidase: SPRG_02857.
* 2-Oxoglutarate <=> L-Glutamate. 2 L-Glutamate + NADP+ <=> L-Glutamine + 2-Oxoglutarate + NADPH + H+ (R00114, EC 1.4.1.13). Catalysed by glutamate synthase (NADPH) small chain: SPRG_06782.
* L-Glutamate <=> (S)-1-Pyrroline-5-carboxylate. (S)-1-Pyrroline-5-carboxylate + NAD+ + 2 H2O <=> L-Glutamate + NADH + H+ (R00707, EC 1.2.1.88). Catalysed by 1-pyrroline-5-carboxylate dehydrogenase: SPRG_01448.
* 2-Oxoglutarate <=> L-Glutamate. L-Glutamate + NAD+ + H2O <=> 2-Oxoglutarate + Ammonia + NADH + H+ (R00243, EC 1.4.1.2). Catalysed by glutamate dehydrogenase: SPRG_02683, SPRG_06902.
* Glycine + 2-Oxoglutarate <=> Glyoxylate + L-Glutamate. Glycine + H2O + Oxygen <=> Glyoxylate + Ammonia + Hydrogen peroxide (R00366, EC 1.4.3.3). Catalysed by D-amino-acid oxidase: SPRG_03672, SPRG_17080.
* Glyoxylate <=> Glycolate. Glycolate + NADP+ <=> Glyoxylate + NADPH + H+ (R00465, EC 1.1.1.79). Catalysed by glyoxylate/hydroxypyruvate reductase: SPRG_06212, SPRG_07226.
* (4R)-4-Hydroxy-2-oxoglutarate <=> L-erythro-4-Hydroxyglutamate. L-erythro-4-Hydroxyglutamate + 2-Oxoglutarate <=> (4R)-4-Hydroxy-2-oxoglutarate + L-Glutamate (R05052, EC 2.6.1.1). Catalysed by aspartate aminotransferase, mitochondrial: SPRG_00710.
* L-erythro-4-Hydroxyglutamate <=> L-1-Pyrroline-3-hydroxy-5-carboxylate. L-1-Pyrroline-3-hydroxy-5-carboxylate + NAD+ + 2 H2O <=> L-erythro-4-Hydroxyglutamate + NADH + H+ (R04444, EC 1.2.1.88). Catalysed by 1-pyrroline-5-carboxylate dehydrogenase: SPRG_01448.
* L-erythro-4-Hydroxyglutamate <=> L-1-Pyrroline-3-hydroxy-5-carboxylate. L-1-Pyrroline-3-hydroxy-5-carboxylate + NADP+ + 2 H2O <=> L-erythro-4-Hydroxyglutamate + NADPH + H+ (R04445, EC 1.2.1.88). Catalysed by 1-pyrroline-5-carboxylate dehydrogenase: SPRG_01448.
* L-erythro-4-Hydroxyglutamate <=> L-4-Hydroxyglutamate semialdehyde. L-erythro-4-Hydroxyglutamate + NADH + H+ <=> L-4-Hydroxyglutamate semialdehyde + NAD+ + H2O (R05051, EC 1.2.1.88). Catalysed by 1-pyrroline-5-carboxylate dehydrogenase: SPRG_01448.
* L-Serine + Glyoxylate <=> Glycine + Hydroxypyruvate. L-Serine + Pyruvate <=> Hydroxypyruvate + L-Alanine (R00585, EC 2.6.1.51). Catalysed by alanine-glyoxylate transaminase / serine-glyoxylate transaminase / serine-pyruvate transaminase: SPRG_13929.
* Pyridoxine <=> Pyridoxine phosphate. ATP + Pyridoxine <=> ADP + Pyridoxine phosphate (R01909, EC 2.7.1.35). Catalysed by pyridoxine kinase: SPRG_02151.
* Pyridoxine <=> Pyridoxine phosphate. Pyridoxine + Orthophosphate <=> Pyridoxine phosphate + H2O (R01911, EC 3.1.3.74). Catalysed by pyridoxal phosphate phosphatase PHOSPHO2: SPRG_03461.
* Glycine <=> L-2-Amino-3-oxobutanoic acid. Acetyl-CoA + Glycine <=> CoA + L-2-Amino-3-oxobutanoic acid (R00371, EC 2.3.1.29). Catalysed by glycine C-acetyltransferase: SPRG_05445, SPRG_06141.
* L-Threonine <=> L-2-Amino-3-oxobutanoic acid. L-Threonine + NAD+ <=> L-2-Amino-3-oxobutanoic acid + NADH + H+ (R01465, EC 1.1.1.103). Catalysed by threonine 3-dehydrogenase: SPRG_06613, SPRG_16295.
* Acetate <=> Acetyl adenylate. ATP + Acetate <=> Diphosphate + Acetyl adenylate (R00316, EC 6.2.1.1). Catalysed by acetyl-CoA synthetase: SPRG_00467.
